A KEGG organism pathway
Organism: Laccaria bicolor (Eukaryotes > Fungi > Basidiomycetes > Agaricomycetes) (part 1 of 9)
Derived from the reference map by orthology, which does not show that the pathway is active here.

Reaction sequence 1:
Step 1: Acetyl-[acyl-carrier protein] + Malonyl-[acyl-carrier protein] <=> Acetoacetyl-[acp]. Acetyl-[acyl-carrier protein] + Malonyl-[acyl-carrier protein] <=> Acetoacetyl-[acp] + CO2 + Acyl-carrier protein (R04355, EC 2.3.1.86). Catalysed by fatty acid synthase subunit alpha, fungi type: FAS-2 (LACBIDRAFT_296983).
Step 2: Acetoacetyl-[acp] <=> (3R)-3-Hydroxybutanoyl-[acyl-carrier protein]. (3R)-3-Hydroxybutanoyl-[acyl-carrier protein] + NADP+ <=> Acetoacetyl-[acp] + NADPH + H+ (R04533, EC 1.1.1.100, 2.3.1.86). Catalysed by 3-oxoacyl-[acyl-carrier protein] reductase: LACBIDRAFT_306995, LACBIDRAFT_331563; fatty acid synthase subunit alpha, fungi type: FAS-2.
Step 3: (3R)-3-Hydroxybutanoyl-[acyl-carrier protein] <=> But-2-enoyl-[acyl-carrier protein]. (3R)-3-Hydroxybutanoyl-[acyl-carrier protein] <=> But-2-enoyl-[acyl-carrier protein] + H2O (R04428, EC 2.3.1.86). Catalysed by fatty acid synthase subunit beta, fungi type: FAS-2.
Step 4: But-2-enoyl-[acyl-carrier protein] <=> Butyryl-[acp]. Butyryl-[acp] + NADP+ <=> But-2-enoyl-[acyl-carrier protein] + NADPH + H+ (R04430, EC 2.3.1.86, 1.3.1.-). Catalysed by fatty acid synthase subunit beta, fungi type: FAS-2; mitochondrial enoyl-[acyl-carrier protein] reductase / trans-2-enoyl-CoA reductase: LACBIDRAFT_229832.
Step 5: Butyryl-[acp] + Malonyl-[acyl-carrier protein] <=> 3-Oxohexanoyl-[acp]. Butyryl-[acp] + Malonyl-[acyl-carrier protein] <=> 3-Oxohexanoyl-[acp] + CO2 + Acyl-carrier protein (R04952, EC 2.3.1.86). Catalysed by fatty acid synthase subunit alpha, fungi type: FAS-2.
Step 6: 3-Oxohexanoyl-[acp] <=> (3R)-3-Hydroxyhexanoyl-[acyl-carrier protein]. (3R)-3-Hydroxyhexanoyl-[acyl-carrier protein] + NADP+ <=> 3-Oxohexanoyl-[acp] + NADPH + H+ (R04953, EC 1.1.1.100, 2.3.1.86). Catalysed by 3-oxoacyl-[acyl-carrier protein] reductase: LACBIDRAFT_306995, LACBIDRAFT_331563; fatty acid synthase subunit alpha, fungi type: FAS-2.
Step 7: (3R)-3-Hydroxyhexanoyl-[acyl-carrier protein] <=> trans-Hex-2-enoyl-[acp]. (3R)-3-Hydroxyhexanoyl-[acyl-carrier protein] <=> trans-Hex-2-enoyl-[acp] + H2O (R04954, EC 2.3.1.86). Catalysed by fatty acid synthase subunit beta, fungi type: FAS-2.
Step 8: trans-Hex-2-enoyl-[acp] <=> Hexanoyl-[acp]. Hexanoyl-[acp] + NADP+ <=> trans-Hex-2-enoyl-[acp] + NADPH + H+ (R04956, EC 2.3.1.86, 1.3.1.-). Catalysed by fatty acid synthase subunit beta, fungi type: FAS-2; mitochondrial enoyl-[acyl-carrier protein] reductase / trans-2-enoyl-CoA reductase: LACBIDRAFT_229832.
Step 9: Hexanoyl-[acp] + Malonyl-[acyl-carrier protein] <=> 3-Oxooctanoyl-[acp]. Hexanoyl-[acp] + Malonyl-[acyl-carrier protein] <=> 3-Oxooctanoyl-[acp] + CO2 + Acyl-carrier protein (R04957, EC 2.3.1.86). Catalysed by fatty acid synthase subunit alpha, fungi type: FAS-2.
Step 10: 3-Oxooctanoyl-[acp] <=> (3R)-3-Hydroxyoctanoyl-[acyl-carrier protein]. (3R)-3-Hydroxyoctanoyl-[acyl-carrier protein] + NADP+ <=> 3-Oxooctanoyl-[acp] + NADPH + H+ (R04536, EC 1.1.1.100, 2.3.1.86). Catalysed by 3-oxoacyl-[acyl-carrier protein] reductase: LACBIDRAFT_306995, LACBIDRAFT_331563; fatty acid synthase subunit alpha, fungi type: FAS-2.
Step 11: (3R)-3-Hydroxyoctanoyl-[acyl-carrier protein] <=> trans-Oct-2-enoyl-[acp]. (3R)-3-Hydroxyoctanoyl-[acyl-carrier protein] <=> trans-Oct-2-enoyl-[acp] + H2O (R04537, EC 2.3.1.86). Catalysed by fatty acid synthase subunit beta, fungi type: FAS-2.
Step 12: trans-Oct-2-enoyl-[acp] <=> Octanoyl-[acp]. Octanoyl-[acp] + NADP+ <=> trans-Oct-2-enoyl-[acp] + NADPH + H+ (R04959, EC 2.3.1.86, 1.3.1.-). Catalysed by fatty acid synthase subunit beta, fungi type: FAS-2; mitochondrial enoyl-[acyl-carrier protein] reductase / trans-2-enoyl-CoA reductase: LACBIDRAFT_229832.
Step 13: Octanoyl-[acp] + Malonyl-[acyl-carrier protein] <=> 3-Oxodecanoyl-[acp]. Octanoyl-[acp] + Malonyl-[acyl-carrier protein] <=> 3-Oxodecanoyl-[acp] + CO2 + Acyl-carrier protein (R04960, EC 2.3.1.86). Catalysed by fatty acid synthase subunit alpha, fungi type: FAS-2.
Step 14: 3-Oxodecanoyl-[acp] <=> (3R)-3-Hydroxydecanoyl-[acyl-carrier protein]. (3R)-3-Hydroxydecanoyl-[acyl-carrier protein] + NADP+ <=> 3-Oxodecanoyl-[acp] + NADPH (R04534, EC 1.1.1.100, 2.3.1.86). Catalysed by 3-oxoacyl-[acyl-carrier protein] reductase: LACBIDRAFT_306995, LACBIDRAFT_331563; fatty acid synthase subunit alpha, fungi type: FAS-2.
Step 15: (3R)-3-Hydroxydecanoyl-[acyl-carrier protein] <=> trans-Dec-2-enoyl-[acp]. (3R)-3-Hydroxydecanoyl-[acyl-carrier protein] <=> trans-Dec-2-enoyl-[acp] + H2O (R04535, EC 2.3.1.86). Catalysed by fatty acid synthase subunit beta, fungi type: FAS-2.
Step 16: trans-Dec-2-enoyl-[acp] <=> Decanoyl-[acp]. Decanoyl-[acp] + NADP+ <=> trans-Dec-2-enoyl-[acp] + NADPH + H+ (R04962, EC 2.3.1.86, 1.3.1.-). Catalysed by fatty acid synthase subunit beta, fungi type: FAS-2; mitochondrial enoyl-[acyl-carrier protein] reductase / trans-2-enoyl-CoA reductase: LACBIDRAFT_229832.
Step 17: Decanoyl-[acp] + Malonyl-[acyl-carrier protein] <=> 3-Oxododecanoyl-[acp]. Decanoyl-[acp] + Malonyl-[acyl-carrier protein] <=> 3-Oxododecanoyl-[acp] + CO2 + Acyl-carrier protein (R04963, EC 2.3.1.86). Catalysed by fatty acid synthase subunit alpha, fungi type: FAS-2.
Step 18: 3-Oxododecanoyl-[acp] <=> (3R)-3-Hydroxydodecanoyl-[acyl-carrier protein]. (3R)-3-Hydroxydodecanoyl-[acyl-carrier protein] + NADP+ <=> 3-Oxododecanoyl-[acp] + NADPH + H+ (R04964, EC 1.1.1.100, 2.3.1.86). Catalysed by 3-oxoacyl-[acyl-carrier protein] reductase: LACBIDRAFT_306995, LACBIDRAFT_331563; fatty acid synthase subunit alpha, fungi type: FAS-2.
Step 19: (3R)-3-Hydroxydodecanoyl-[acyl-carrier protein] <=> trans-Dodec-2-enoyl-[acp]. (3R)-3-Hydroxydodecanoyl-[acyl-carrier protein] <=> trans-Dodec-2-enoyl-[acp] + H2O (R04965, EC 2.3.1.86). Catalysed by fatty acid synthase subunit beta, fungi type: FAS-2.
Step 20: trans-Dodec-2-enoyl-[acp] <=> Dodecanoyl-[acyl-carrier protein]. Dodecanoyl-[acyl-carrier protein] + NADP+ <=> trans-Dodec-2-enoyl-[acp] + NADPH + H+ (R04725, EC 2.3.1.86, 1.3.1.-). Catalysed by fatty acid synthase subunit beta, fungi type: FAS-2; mitochondrial enoyl-[acyl-carrier protein] reductase / trans-2-enoyl-CoA reductase: LACBIDRAFT_229832.
Step 21: Dodecanoyl-[acyl-carrier protein] + Malonyl-[acyl-carrier protein] <=> 3-Oxotetradecanoyl-[acp]. Dodecanoyl-[acyl-carrier protein] + Malonyl-[acyl-carrier protein] <=> 3-Oxotetradecanoyl-[acp] + CO2 + Acyl-carrier protein (R04726, EC 2.3.1.86). Catalysed by fatty acid synthase subunit alpha, fungi type: FAS-2.
Step 22: 3-Oxotetradecanoyl-[acp] <=> (3R)-3-Hydroxytetradecanoyl-[acyl-carrier protein]. (3R)-3-Hydroxytetradecanoyl-[acyl-carrier protein] + NADP+ <=> 3-Oxotetradecanoyl-[acp] + NADPH + H+ (R04566, EC 1.1.1.100, 2.3.1.86). Catalysed by 3-oxoacyl-[acyl-carrier protein] reductase: LACBIDRAFT_306995, LACBIDRAFT_331563; fatty acid synthase subunit alpha, fungi type: FAS-2.
Step 23: (3R)-3-Hydroxytetradecanoyl-[acyl-carrier protein] <=> trans-Tetradec-2-enoyl-[acp]. (3R)-3-Hydroxytetradecanoyl-[acyl-carrier protein] <=> trans-Tetradec-2-enoyl-[acp] + H2O (R04568, EC 2.3.1.86). Catalysed by fatty acid synthase subunit beta, fungi type: FAS-2.
Step 24: trans-Tetradec-2-enoyl-[acp] <=> Tetradecanoyl-[acp]. Tetradecanoyl-[acp] + NADP+ <=> trans-Tetradec-2-enoyl-[acp] + NADPH + H+ (R04967, EC 2.3.1.86, 1.3.1.-). Catalysed by fatty acid synthase subunit beta, fungi type: FAS-2; mitochondrial enoyl-[acyl-carrier protein] reductase / trans-2-enoyl-CoA reductase: LACBIDRAFT_229832.
Step 25: Tetradecanoyl-[acp] + Malonyl-[acyl-carrier protein] <=> 3-Oxohexadecanoyl-[acp]. Tetradecanoyl-[acp] + Malonyl-[acyl-carrier protein] <=> 3-Oxohexadecanoyl-[acp] + CO2 + Acyl-carrier protein (R04968, EC 2.3.1.86). Catalysed by fatty acid synthase subunit alpha, fungi type: FAS-2.
Step 26: 3-Oxohexadecanoyl-[acp] <=> (3R)-3-Hydroxypalmitoyl-[acyl-carrier protein]. (3R)-3-Hydroxypalmitoyl-[acyl-carrier protein] + NADP+ <=> 3-Oxohexadecanoyl-[acp] + NADPH + H+ (R04543, EC 1.1.1.100, 2.3.1.86). Catalysed by 3-oxoacyl-[acyl-carrier protein] reductase: LACBIDRAFT_306995, LACBIDRAFT_331563; fatty acid synthase subunit alpha, fungi type: FAS-2.
Step 27: (3R)-3-Hydroxypalmitoyl-[acyl-carrier protein] <=> trans-Hexadec-2-enoyl-[acp]. (3R)-3-Hydroxypalmitoyl-[acyl-carrier protein] <=> trans-Hexadec-2-enoyl-[acp] + H2O (R04544, EC 2.3.1.86). Catalysed by fatty acid synthase subunit beta, fungi type: FAS-2.
Step 28: trans-Hexadec-2-enoyl-[acp] <=> Hexadecanoyl-[acp]. Hexadecanoyl-[acp] + NADP+ <=> trans-Hexadec-2-enoyl-[acp] + NADPH + H+ (R04970, EC 2.3.1.86, 1.3.1.-). Catalysed by fatty acid synthase subunit beta, fungi type: FAS-2; mitochondrial enoyl-[acyl-carrier protein] reductase / trans-2-enoyl-CoA reductase: LACBIDRAFT_229832.

Reaction sequence 2:
Step 1: Acetyl-CoA + Oxaloacetate <=> Citrate. Citrate + CoA <=> Acetyl-CoA + H2O + Oxaloacetate (R00351, EC 2.3.3.1, 2.3.3.5). Catalysed by citrate synthase: LACBIDRAFT_188044, LACBIDRAFT_297019, LACBIDRAFT_387122.
Step 2: Citrate <=> Isocitrate. Citrate <=> cis-Aconitate + H2O (R01325, EC 4.2.1.3). Catalysed by aconitate hydratase: LACBIDRAFT_189452, LACBIDRAFT_291064. Then: Isocitrate <=> cis-Aconitate + H2O (R01900, EC 4.2.1.3). Catalysed by aconitate hydratase: LACBIDRAFT_189452, LACBIDRAFT_291064. Alternatively: Citrate <=> Isocitrate (R01324, EC 4.2.1.3). Catalysed by aconitate hydratase: LACBIDRAFT_189452, LACBIDRAFT_291064.
Step 3: Isocitrate <=> 2-Oxoglutarate. Isocitrate + NADP+ <=> Oxalosuccinate + NADPH + H+ (R01899, EC 1.1.1.42). Catalysed by isocitrate dehydrogenase: LACBIDRAFT_317084. Then: Oxalosuccinate <=> 2-Oxoglutarate + CO2 (R00268, EC 1.1.1.42). Catalysed by isocitrate dehydrogenase: LACBIDRAFT_317084. Alternatively: Isocitrate + NADP+ <=> 2-Oxoglutarate + CO2 + NADPH + H+ (R00267, EC 1.1.1.42). Catalysed by isocitrate dehydrogenase: LACBIDRAFT_317084. Alternatively: Isocitrate + NAD+ <=> 2-Oxoglutarate + CO2 + NADH + H+ (R00709, EC 1.1.1.41). Catalysed by isocitrate dehydrogenase (NAD+): LACBIDRAFT_311842, LACBIDRAFT_311861.
Step 4: 2-Oxoglutarate + Enzyme N6-(lipoyl)lysine => [Dihydrolipoyllysine-residue succinyltransferase] S-succinyldihydrolipoyllysine. 2-Oxoglutarate + Thiamin diphosphate <=> 3-Carboxy-1-hydroxypropyl-ThPP + CO2 (R00621, EC 1.2.4.2). Catalysed by 2-oxoglutarate dehydrogenase E1 component: LACBIDRAFT_245492. Then: 3-Carboxy-1-hydroxypropyl-ThPP + Enzyme N6-(lipoyl)lysine <=> [Dihydrolipoyllysine-residue succinyltransferase] S-succinyldihydrolipoyllysine + Thiamin diphosphate (R03316, EC 1.2.4.2). Catalysed by 2-oxoglutarate dehydrogenase E1 component: LACBIDRAFT_245492. Alternatively: 2-Oxoglutarate + Enzyme N6-(lipoyl)lysine <=> [Dihydrolipoyllysine-residue succinyltransferase] S-succinyldihydrolipoyllysine + CO2 (R01700, EC 1.2.4.2). Catalysed by 2-oxoglutarate dehydrogenase E1 component: LACBIDRAFT_245492.
Step 5: [Dihydrolipoyllysine-residue succinyltransferase] S-succinyldihydrolipoyllysine => Succinyl-CoA + Enzyme N6-(dihydrolipoyl)lysine. Succinyl-CoA + Enzyme N6-(dihydrolipoyl)lysine <=> CoA + [Dihydrolipoyllysine-residue succinyltransferase] S-succinyldihydrolipoyllysine (R02570, EC 2.3.1.61). Catalysed by 2-oxoglutarate dehydrogenase E2 component (dihydrolipoamide succinyltransferase): LACBIDRAFT_384857.
Step 6: Enzyme N6-(dihydrolipoyl)lysine <=> Enzyme N6-(lipoyl)lysine. Enzyme N6-(dihydrolipoyl)lysine + NAD+ <=> Enzyme N6-(lipoyl)lysine + NADH + H+ (R07618, EC 1.8.1.4). Catalysed by dihydrolipoyl dehydrogenase: LACBIDRAFT_182385.
Step 7: Succinyl-CoA <=> Succinate. GTP + Succinate + CoA <=> GDP + Orthophosphate + Succinyl-CoA (R00432, EC 6.2.1.4). Catalysed by succinyl-CoA synthetase alpha subunit: LACBIDRAFT_300566; succinyl-CoA synthetase beta subunit: LACBIDRAFT_301769. Alternatively: ITP + Succinate + CoA <=> IDP + Orthophosphate + Succinyl-CoA (R00727, EC 6.2.1.4). Catalysed by succinyl-CoA synthetase alpha subunit: LACBIDRAFT_300566; succinyl-CoA synthetase beta subunit: LACBIDRAFT_301769.
Step 8: Succinate <=> Fumarate. Quinone + Succinate <=> Hydroquinone + Fumarate (R02164, EC 1.3.5.1). Catalysed by succinate dehydrogenase (ubiquinone) flavoprotein subunit: LACBIDRAFT_188373, LACBIDRAFT_247971; succinate dehydrogenase (ubiquinone) iron-sulfur subunit: LACBIDRAFT_182791; succinate dehydrogenase (ubiquinone) cytochrome b560 subunit: LACBIDRAFT_189604, LACBIDRAFT_295137; succinate dehydrogenase (ubiquinone) membrane anchor subunit: LACBIDRAFT_249103.
Step 9: Fumarate <=> (S)-Malate. (S)-Malate <=> Fumarate + H2O (R01082, EC 4.2.1.2). Catalysed by fumarate hydratase, class II: LACBIDRAFT_300776.
Step 10: (S)-Malate <=> Oxaloacetate. (S)-Malate + NAD+ <=> Oxaloacetate + NADH + H+ (R00342, EC 1.1.1.37). Catalysed by malate dehydrogenase: LACBIDRAFT_185536, LACBIDRAFT_326114.

Reaction sequence 3:
Step 1: beta-D-Glucose 6-phosphate <=> D-Glucono-1,5-lactone 6-phosphate. beta-D-Glucose 6-phosphate + NADP+ <=> D-Glucono-1,5-lactone 6-phosphate + NADPH + H+ (R02736, EC 1.1.1.363, 1.1.1.49). Catalysed by glucose-6-phosphate 1-dehydrogenase: LACBIDRAFT_188936. Alternatively: beta-D-Glucose 6-phosphate + NAD+ <=> D-Glucono-1,5-lactone 6-phosphate + NADH + H+ (R10907, EC 1.1.1.363). Catalysed by glucose-6-phosphate 1-dehydrogenase: LACBIDRAFT_188936.
Step 2: D-Glucono-1,5-lactone 6-phosphate <=> 6-Phospho-D-gluconate. D-Glucono-1,5-lactone 6-phosphate + H2O <=> 6-Phospho-D-gluconate (R02035, EC 3.1.1.31). Catalysed by 6-phosphogluconolactonase: LACBIDRAFT_291579.
Step 3: 6-Phospho-D-gluconate <=> D-Ribulose 5-phosphate. 6-Phospho-D-gluconate + NADP+ <=> D-Ribulose 5-phosphate + CO2 + NADPH + H+ (R01528, EC 1.1.1.44). Catalysed by 6-phosphogluconate dehydrogenase: LACBIDRAFT_293971. Alternatively: 6-Phospho-D-gluconate + NAD+ <=> D-Ribulose 5-phosphate + CO2 + NADH + H+ (R10221, EC 1.1.1.343). Catalysed by 6-phosphogluconate dehydrogenase: LACBIDRAFT_293971.
Step 4: D-Ribulose 5-phosphate <=> D-Xylulose 5-phosphate (R01529, EC 5.1.3.1). Catalysed by ribulose-phosphate 3-epimerase: LACBIDRAFT_227985, LACBIDRAFT_242762.
Step 5: From the product of step 3: D-Ribulose 5-phosphate <=> D-Ribose 5-phosphate. D-Ribose 5-phosphate <=> D-Ribulose 5-phosphate (R01056, EC 5.3.1.6). Catalysed by ribose 5-phosphate isomerase A: LACBIDRAFT_248375.
Step 6: D-Ribose 5-phosphate + D-Xylulose 5-phosphate <=> Sedoheptulose 7-phosphate + D-Glyceraldehyde 3-phosphate. Sedoheptulose 7-phosphate + D-Glyceraldehyde 3-phosphate <=> D-Ribose 5-phosphate + D-Xylulose 5-phosphate (R01641, EC 2.2.1.1). Catalysed by transketolase: LACBIDRAFT_315910.
Step 7: Sedoheptulose 7-phosphate + D-Glyceraldehyde 3-phosphate <=> D-Erythrose 4-phosphate + D-Fructose 6-phosphate (R08575, EC 2.2.1.2). Catalysed by transaldolase: LACBIDRAFT_248359, LACBIDRAFT_303585.
Step 8: D-Erythrose 4-phosphate + D-Xylulose 5-phosphate <=> D-Fructose 6-phosphate + D-Glyceraldehyde 3-phosphate. D-Fructose 6-phosphate + D-Glyceraldehyde 3-phosphate <=> D-Erythrose 4-phosphate + D-Xylulose 5-phosphate (R01067, EC 2.2.1.1). Catalysed by transketolase: LACBIDRAFT_315910.
Step 9: D-Fructose 6-phosphate <=> alpha-D-Glucose 6-phosphate. alpha-D-Glucose 6-phosphate <=> D-Fructose 6-phosphate (R13199, EC 5.3.1.9). Catalysed by glucose-6-phosphate isomerase: LACBIDRAFT_320024.
Step 10: alpha-D-Glucose 6-phosphate <=> beta-D-Glucose 6-phosphate (R02739, EC 5.1.3.15, 5.3.1.9). Catalysed by glucose-6-phosphate 1-epimerase: LACBIDRAFT_300664; glucose-6-phosphate isomerase: LACBIDRAFT_320024.

Reaction sequence 4:
Step 1: Pyruvate <=> (S)-2-Acetolactate. (S)-2-Acetolactate + CO2 <=> 2 Pyruvate (R00226, EC 2.2.1.6). Catalysed by acetolactate synthase I/II/III large subunit: LACBIDRAFT_191581; acetolactate synthase I/III small subunit: LACBIDRAFT_184682.
Step 2: (S)-2-Acetolactate <=> 3-Hydroxy-3-methyl-2-oxobutanoic acid (R05071, EC 1.1.1.86). Catalysed by ketol-acid reductoisomerase: LACBIDRAFT_190413.
Step 3: 3-Hydroxy-3-methyl-2-oxobutanoic acid => (R)-2,3-Dihydroxy-3-methylbutanoate. (R)-2,3-Dihydroxy-3-methylbutanoate + NADP+ <=> 3-Hydroxy-3-methyl-2-oxobutanoic acid + NADPH + H+ (R04440, EC 1.1.1.86). Catalysed by ketol-acid reductoisomerase: LACBIDRAFT_190413.
- Alternative to steps 2-3: (S)-2-Acetolactate => (R)-2,3-Dihydroxy-3-methylbutanoate. (R)-2,3-Dihydroxy-3-methylbutanoate + NADP+ <=> (S)-2-Acetolactate + NADPH + H+ (R04439, EC 1.1.1.86). Catalysed by ketol-acid reductoisomerase: LACBIDRAFT_190413.
Step 4: (R)-2,3-Dihydroxy-3-methylbutanoate <=> 3-Methyl-2-oxobutanoic acid. (R)-2,3-Dihydroxy-3-methylbutanoate <=> 3-Methyl-2-oxobutanoic acid + H2O (R04441, EC 4.2.1.9). Catalysed by dihydroxy-acid dehydratase: LACBIDRAFT_177029, LACBIDRAFT_313745.
Step 5: 3-Methyl-2-oxobutanoic acid <=> L-Valine. L-Valine + 2-Oxoglutarate <=> 3-Methyl-2-oxobutanoic acid + L-Glutamate (R01214, EC 2.6.1.42). Catalysed by branched-chain amino acid aminotransferase: LACBIDRAFT_181461, LACBIDRAFT_303988.
Step 6: New starting compound: 2-Oxobutanoate <=> (S)-2-Aceto-2-hydroxybutanoate. Pyruvate + 2-Oxobutanoate <=> (S)-2-Aceto-2-hydroxybutanoate + CO2 (R08648, EC 2.2.1.6). Catalysed by acetolactate synthase I/II/III large subunit: LACBIDRAFT_191581; acetolactate synthase I/III small subunit: LACBIDRAFT_184682.
Step 7: (S)-2-Aceto-2-hydroxybutanoate <=> (R)-3-Hydroxy-3-methyl-2-oxopentanoate (R05069, EC 1.1.1.86). Catalysed by ketol-acid reductoisomerase: LACBIDRAFT_190413.
Step 8: (R)-3-Hydroxy-3-methyl-2-oxopentanoate => (R)-2,3-Dihydroxy-3-methylpentanoate. (R)-2,3-Dihydroxy-3-methylpentanoate + NADP+ <=> (R)-3-Hydroxy-3-methyl-2-oxopentanoate + NADPH + H+ (R05068, EC 1.1.1.86). Catalysed by ketol-acid reductoisomerase: LACBIDRAFT_190413.
Step 9: (R)-2,3-Dihydroxy-3-methylpentanoate <=> (S)-3-Methyl-2-oxopentanoic acid. (R)-2,3-Dihydroxy-3-methylpentanoate <=> (S)-3-Methyl-2-oxopentanoic acid + H2O (R05070, EC 4.2.1.9). Catalysed by dihydroxy-acid dehydratase: LACBIDRAFT_177029, LACBIDRAFT_313745.
Step 10: (S)-3-Methyl-2-oxopentanoic acid <=> L-Isoleucine. L-Isoleucine + 2-Oxoglutarate <=> (S)-3-Methyl-2-oxopentanoic acid + L-Glutamate (R02199, EC 2.6.1.42). Catalysed by branched-chain amino acid aminotransferase: LACBIDRAFT_181461, LACBIDRAFT_303988.

Reaction sequence 5:
Step 1: 5-Phospho-alpha-D-ribose 1-diphosphate <=> 1-(5-Phospho-D-ribosyl)-ATP. 1-(5-Phospho-D-ribosyl)-ATP + Diphosphate <=> ATP + 5-Phospho-alpha-D-ribose 1-diphosphate (R01071, EC 2.4.2.17). Catalysed by ATP phosphoribosyltransferase: LACBIDRAFT_292479.
Step 2: 1-(5-Phospho-D-ribosyl)-ATP <=> Phosphoribosyl-AMP. 1-(5-Phospho-D-ribosyl)-ATP + H2O <=> Phosphoribosyl-AMP + Diphosphate (R04035, EC 3.6.1.31). Catalysed by phosphoribosyl-ATP pyrophosphohydrolase / phosphoribosyl-AMP cyclohydrolase / histidinol dehydrogenase: LACBIDRAFT_231720.
Step 3: Phosphoribosyl-AMP <=> 5-(5-Phospho-D-ribosylaminoformimino)-1-(5-phosphoribosyl)-imidazole-4-carboxamide. Phosphoribosyl-AMP + H2O <=> 5-(5-Phospho-D-ribosylaminoformimino)-1-(5-phosphoribosyl)-imidazole-4-carboxamide (R04037, EC 3.5.4.19). Catalysed by phosphoribosyl-ATP pyrophosphohydrolase / phosphoribosyl-AMP cyclohydrolase / histidinol dehydrogenase: LACBIDRAFT_231720.
Step 4: 5-(5-Phospho-D-ribosylaminoformimino)-1-(5-phosphoribosyl)-imidazole-4-carboxamide <=> N-(5'-Phospho-D-1'-ribulosylformimino)-5-amino-1-(5''-phospho-D-ribosyl)-4-imidazolecarboxamide (R04640, EC 5.3.1.16). Catalysed by phosphoribosylformimino-5-aminoimidazole carboxamide ribotide isomerase: LACBIDRAFT_236329.
Step 5: N-(5'-Phospho-D-1'-ribulosylformimino)-5-amino-1-(5''-phospho-D-ribosyl)-4-imidazolecarboxamide <=> D-erythro-1-(Imidazol-4-yl)glycerol 3-phosphate. N-(5'-Phospho-D-1'-ribulosylformimino)-5-amino-1-(5''-phospho-D-ribosyl)-4-imidazolecarboxamide + L-Glutamine <=> D-erythro-1-(Imidazol-4-yl)glycerol 3-phosphate + 1-(5'-Phosphoribosyl)-5-amino-4-imidazolecarboxamide + L-Glutamate (R04558, EC 4.3.2.10). Catalysed by imidazole glycerol-phosphate synthase: LACBIDRAFT_181495.
Step 6: D-erythro-1-(Imidazol-4-yl)glycerol 3-phosphate <=> 3-(Imidazol-4-yl)-2-oxopropyl phosphate. D-erythro-1-(Imidazol-4-yl)glycerol 3-phosphate <=> 3-(Imidazol-4-yl)-2-oxopropyl phosphate + H2O (R03457, EC 4.2.1.19). Catalysed by imidazoleglycerol-phosphate dehydratase: LACBIDRAFT_183668.
Step 7: 3-(Imidazol-4-yl)-2-oxopropyl phosphate <=> L-Histidinol phosphate. L-Histidinol phosphate + 2-Oxoglutarate <=> 3-(Imidazol-4-yl)-2-oxopropyl phosphate + L-Glutamate (R03243, EC 2.6.1.9). Catalysed by histidinol-phosphate aminotransferase: LACBIDRAFT_191837.
Step 8: L-Histidinol phosphate <=> L-Histidinol. L-Histidinol phosphate + H2O <=> L-Histidinol + Orthophosphate (R03013, EC 3.1.3.15). Catalysed by histidinol-phosphatase (PHP family): LACBIDRAFT_235091, LACBIDRAFT_248175.
Step 9: L-Histidinol <=> L-Histidinal. L-Histidinol + NAD+ <=> L-Histidinal + NADH + H+ (R03012, EC 1.1.1.23). Catalysed by phosphoribosyl-ATP pyrophosphohydrolase / phosphoribosyl-AMP cyclohydrolase / histidinol dehydrogenase: LACBIDRAFT_231720.
Step 10: L-Histidinal <=> L-Histidine. L-Histidinal + H2O + NAD+ <=> L-Histidine + NADH + H+ (R01163, EC 1.1.1.23). Catalysed by phosphoribosyl-ATP pyrophosphohydrolase / phosphoribosyl-AMP cyclohydrolase / histidinol dehydrogenase: LACBIDRAFT_231720.

Reaction sequence 6:
Step 1: 2-Oxoglutarate + Acetyl-CoA <=> (R)-2-Hydroxybutane-1,2,4-tricarboxylate. Acetyl-CoA + H2O + 2-Oxoglutarate <=> (R)-2-Hydroxybutane-1,2,4-tricarboxylate + CoA (R00271, EC 2.3.3.14). Catalysed by homocitrate synthase: LACBIDRAFT_291144.
Step 2: (R)-2-Hydroxybutane-1,2,4-tricarboxylate <=> (Z)-But-1-ene-1,2,4-tricarboxylate. (R)-2-Hydroxybutane-1,2,4-tricarboxylate <=> (Z)-But-1-ene-1,2,4-tricarboxylate + H2O (R03444, EC 4.2.1.-). Catalysed by homoaconitase: LACBIDRAFT_243371.
Step 3: (Z)-But-1-ene-1,2,4-tricarboxylate <=> Homoisocitrate. Homoisocitrate <=> (Z)-But-1-ene-1,2,4-tricarboxylate + H2O (R04371, EC 4.2.1.36). Catalysed by homoaconitate hydratase: LACBIDRAFT_184939.
Step 4: Homoisocitrate <=> 2-Oxoadipate. Homoisocitrate + NAD+ <=> 2-Oxoadipate + CO2 + NADH + H+ (R01934, EC 1.1.1.87). Catalysed by homoisocitrate dehydrogenase: LACBIDRAFT_229977.
Step 5: 2-Oxoadipate <=> L-2-Aminoadipate. L-2-Aminoadipate + 2-Oxoglutarate <=> 2-Oxoadipate + L-Glutamate (R01939, EC 2.6.1.39). Catalysed by aromatic amino acid aminotransferase I / 2-aminoadipate transaminase: LACBIDRAFT_311755.
Step 6: L-2-Aminoadipate <=> L-2-Aminoadipate adenylate. L-2-Aminoadipate + ATP <=> L-2-Aminoadipate adenylate + Diphosphate (R03098, EC 1.2.1.95). Catalysed by L-2-aminoadipate reductase: LbLYS1 (LACBIDRAFT_184376).
Step 7: L-2-Aminoadipate adenylate <=> alpha-Aminoadipoyl-S-acyl enzyme. L-2-Aminoadipate adenylate + Holo-Lys2 <=> alpha-Aminoadipoyl-S-acyl enzyme + AMP (R04863, EC 1.2.1.95). Catalysed by L-2-aminoadipate reductase: LbLYS1.
Step 8: alpha-Aminoadipoyl-S-acyl enzyme <=> L-2-Aminoadipate 6-semialdehyde. alpha-Aminoadipoyl-S-acyl enzyme + NADPH + H+ <=> L-2-Aminoadipate 6-semialdehyde + Holo-Lys2 + NADP+ (R04390, EC 1.2.1.95). Catalysed by L-2-aminoadipate reductase: LbLYS1.
Step 9: L-2-Aminoadipate 6-semialdehyde <=> N6-(L-1,3-Dicarboxypropyl)-L-lysine. N6-(L-1,3-Dicarboxypropyl)-L-lysine + NADP+ + H2O <=> L-Glutamate + L-2-Aminoadipate 6-semialdehyde + NADPH + H+ (R02315, EC 1.5.1.10). Catalysed by spermidine synthase / saccharopine dehydrogenase (NADP+, L-glutamate-forming): LACBIDRAFT_177008.
Step 10: N6-(L-1,3-Dicarboxypropyl)-L-lysine <=> L-Lysine. N6-(L-1,3-Dicarboxypropyl)-L-lysine + NAD+ + H2O <=> L-Lysine + 2-Oxoglutarate + NADH + H+ (R00715, EC 1.5.1.7). Catalysed by saccharopine dehydrogenase (NAD+, L-lysine forming): LACBIDRAFT_228788.

Reaction sequence 7 (genes listed for only part of it):
Step 1: 5-Phospho-alpha-D-ribose 1-diphosphate + L-Glutamine <=> 5-Phosphoribosylamine. 5-Phosphoribosylamine + Diphosphate + L-Glutamate <=> L-Glutamine + 5-Phospho-alpha-D-ribose 1-diphosphate + H2O (R01072, EC 2.4.2.14). Catalysed by amidophosphoribosyltransferase: LACBIDRAFT_305864.
Step 2: 5-Phosphoribosylamine <=> 5'-Phosphoribosylglycinamide. ATP + 5-Phosphoribosylamine + Glycine <=> ADP + Orthophosphate + 5'-Phosphoribosylglycinamide (R04144, EC 6.3.4.13). Catalysed by phosphoribosylamine--glycine ligase / phosphoribosylformylglycinamidine cyclo-ligase: ade8 (LACBIDRAFT_181423).
Step 3: 5'-Phosphoribosylglycinamide <=> 5'-Phosphoribosyl-N-formylglycinamide. 10-Formyltetrahydrofolate + 5'-Phosphoribosylglycinamide <=> Tetrahydrofolate + 5'-Phosphoribosyl-N-formylglycinamide (R04325, EC 2.1.2.2). Catalysed by phosphoribosylglycinamide formyltransferase: LACBIDRAFT_235377.
Step 4: 5'-Phosphoribosyl-N-formylglycinamide <=> 2-(Formamido)-N1-(5'-phosphoribosyl)acetamidine. ATP + 5'-Phosphoribosyl-N-formylglycinamide + L-Glutamine + H2O <=> ADP + Orthophosphate + 2-(Formamido)-N1-(5'-phosphoribosyl)acetamidine + L-Glutamate (R04463, EC 6.3.5.3). Catalysed by phosphoribosylformylglycinamidine synthase: LACBIDRAFT_186602.
Step 5: 2-(Formamido)-N1-(5'-phosphoribosyl)acetamidine <=> Aminoimidazole ribotide. ATP + 2-(Formamido)-N1-(5'-phosphoribosyl)acetamidine <=> ADP + Orthophosphate + Aminoimidazole ribotide (R04208, EC 6.3.3.1). Catalysed by phosphoribosylamine--glycine ligase / phosphoribosylformylglycinamidine cyclo-ligase: ade8.
Step 6: Aminoimidazole ribotide <=> 5-Carboxyamino-1-(5-phospho-D-ribosyl)imidazole. Reaction R07404. No gene is listed for this step.
Step 7: 5-Carboxyamino-1-(5-phospho-D-ribosyl)imidazole <=> 1-(5-Phospho-D-ribosyl)-5-amino-4-imidazolecarboxylate. Reaction R07405. No gene is listed for this step.
- Alternative to steps 6-7: Aminoimidazole ribotide <=> 1-(5-Phospho-D-ribosyl)-5-amino-4-imidazolecarboxylate. 1-(5-Phospho-D-ribosyl)-5-amino-4-imidazolecarboxylate <=> Aminoimidazole ribotide + CO2 (R04209, EC 4.1.1.21). Catalysed by phosphoribosylaminoimidazole carboxylase: LACBIDRAFT_318305.
Step 8: 1-(5-Phospho-D-ribosyl)-5-amino-4-imidazolecarboxylate <=> 1-(5'-Phosphoribosyl)-5-amino-4-(N-succinocarboxamide)-imidazole. ATP + 1-(5-Phospho-D-ribosyl)-5-amino-4-imidazolecarboxylate + L-Aspartate <=> ADP + Orthophosphate + 1-(5'-Phosphoribosyl)-5-amino-4-(N-succinocarboxamide)-imidazole (R04591, EC 6.3.2.6). Catalysed by phosphoribosylaminoimidazole-succinocarboxamide synthase: LACBIDRAFT_306060.
Step 9: 1-(5'-Phosphoribosyl)-5-amino-4-(N-succinocarboxamide)-imidazole <=> 1-(5'-Phosphoribosyl)-5-amino-4-imidazolecarboxamide. 1-(5'-Phosphoribosyl)-5-amino-4-(N-succinocarboxamide)-imidazole <=> Fumarate + 1-(5'-Phosphoribosyl)-5-amino-4-imidazolecarboxamide (R04559, EC 4.3.2.2). Catalysed by adenylosuccinate lyase: LACBIDRAFT_291078.
Step 10: 1-(5'-Phosphoribosyl)-5-amino-4-imidazolecarboxamide <=> 1-(5'-Phosphoribosyl)-5-formamido-4-imidazolecarboxamide. 10-Formyltetrahydrofolate + 1-(5'-Phosphoribosyl)-5-amino-4-imidazolecarboxamide <=> Tetrahydrofolate + 1-(5'-Phosphoribosyl)-5-formamido-4-imidazolecarboxamide (R04560, EC 2.1.2.3). Catalysed by phosphoribosylaminoimidazolecarboxamide formyltransferase / IMP cyclohydrolase: LACBIDRAFT_291261.
Step 11: 1-(5'-Phosphoribosyl)-5-formamido-4-imidazolecarboxamide <=> IMP. IMP + H2O <=> 1-(5'-Phosphoribosyl)-5-formamido-4-imidazolecarboxamide (R01127, EC 3.5.4.10). Catalysed by phosphoribosylaminoimidazolecarboxamide formyltransferase / IMP cyclohydrolase: LACBIDRAFT_291261.

Reaction sequence 8:
Step 1: alpha-D-Glucose <=> alpha-D-Glucose 6-phosphate. ATP + alpha-D-Glucose <=> ADP + alpha-D-Glucose 6-phosphate (R01786, EC 2.7.1.1). Catalysed by hexokinase: LACBIDRAFT_184098, LACBIDRAFT_312018.
Step 2: alpha-D-Glucose 6-phosphate <=> D-Fructose 6-phosphate. Reaction R13199 (LACBIDRAFT_320024), as in step 9 of reaction sequence 3.
Step 3: D-Fructose 6-phosphate <=> D-Fructose 1,6-bisphosphate. ATP + D-Fructose 6-phosphate <=> ADP + D-Fructose 1,6-bisphosphate (R00756, EC 2.7.1.11). Catalysed by 6-phosphofructokinase 1: LACBIDRAFT_297266.
Step 4: D-Fructose 1,6-bisphosphate <=> Glycerone phosphate + D-Glyceraldehyde 3-phosphate (R01068, EC 4.1.2.13). Catalysed by fructose-bisphosphate aldolase, class II: LACBIDRAFT_291195, LACBIDRAFT_303855.

This pathway is Metabolic pathways - Laccaria bicolor.
KEGG pathway lbc01100
Class: Pathway map
